One subsystem of AGORA2 Escherichia coli TW11039, a genome-scale metabolic model of Escherichia coli TW11039, version 2.01: 8 reactions and 9 genes.

- Galactitol 1-phosphate + NAD+ ⇌ H+ + NADH + D-Tagatose 6-phosphate in the cytosol. Galactitol-1-phosphate dehydrogenase (EC 1.1.1.251), encoded by ECTW11039_RS11580. MetaNetX MNXR2713.
- H2O + Lactose → D-Galactose + D-glucose in the cytosol. b-galactosidase (EC 3.2.1.23), encoded by ECTW11039_RS22460. MetaNetX MNXR93705.
- ATP + D-Galactose → ADP + D-galactopyranose 1-phosphate + H+ in the cytosol. Galactokinase (EC 2.7.1.6), encoded by ECTW11039_RS20510. MetaNetX MNXR32659.
- D-galactopyranose 1-phosphate + H+ + UTP ⇌ Diphosphate + UDP-D-galactose(2-) in the cytosol. Galactose-1-Phosphate Uridylyltransferase (EC 2.7.7.10, 2.7.7.64), encoded by ECTW11039_RS20505. Rhea 14212; KEGG R00502; MetaNetX MNXR100014.
- UDPglucose ⇌ UDP-D-galactose(2-) in the cytosol. UDPglucose 4-Epimerase (EC 5.1.3.2), encoded by ECTW11039_RS20500 or ECTW11039_RS11785. KEGG R00291; MetaNetX MNXR105057.
- D-galactopyranose 1-phosphate + UDPglucose ⇌ D-Glucose 1-phosphate + UDP-D-galactose(2-) in the cytosol. UDPglucose-Hexose-1-Phosphate Uridylyltransferase (EC 2.7.7.12), no gene assigned. KEGG R00955; MetaNetX MNXR105090.
- D-Glucose 1-phosphate + H+ + UTP ⇌ Diphosphate + UDPglucose in the cytosol. UTP-Glucose-1-Phosphate Uridylyltransferase (EC 2.7.7.9), encoded by ECTW11039_RS16555 or ECTW11039_RS11790. MetaNetX MNXR69105.
- D-Tagatose 1,6-biphosphate ⇌ Dihydroxyacetone phosphate + Glyceraldehyde 3-phosphate in the cytosol. Tagatose-bisphosphate aldolase (EC 4.1.2.40), encoded by ECTW11039_RS05835. MetaNetX MNXR51075.

Subsystem: Galactose metabolism